# Cardiolipin Biosynthesis CL(11:0/11:0/12:0/19:0) (PW184151)

Organism: Homo sapiens
Category: Metabolic

## Summary
Cardiolipin (CL) is an important component of the inner mitochondrial membrane where it constitutes about 20% of the total lipid composition. It is essential for the optimal function of numerous enzymes that are involved in mitochondrial energy metabolism (Wikipedia). Cardiolipin biosynthesis occurs mainly in the mitochondria, but there also exists an alternative synthesis route for CDP-diacylglycerol that takes place in the endoplasmic reticulum. This second route may supplement this pathway. All membrane-localized enzymes are coloured dark green in the image. First, dihydroxyacetone phosphate (or glycerone phosphate) from glycolysis is used by the cytosolic enzyme glycerol-3-phosphate dehydrogenase [NAD(+)] to synthesize sn-glycerol 3-phosphate. Second, the mitochondrial outer membrane enzyme glycerol-3-phosphate acyltransferase esterifies an acyl-group to the sn-1 position of sn-glycerol 3-phosphate to form 1-acyl-sn-glycerol 3-phosphate (lysophosphatidic acid or LPA). Third, the enzyme 1-acyl-sn-glycerol-3-phosphate acyltransferase converts LPA into phosphatidic acid (PA or 1,2-diacyl-sn-glycerol 3-phosphate) by esterifying an acyl-group to the sn-2 position of the glycerol backbone. PA is then transferred to the inner mitochondrial membrane to continue cardiolipin synthesis. Fourth, magnesium-dependent phosphatidate cytidylyltransferase catalyzes the conversion of PA into CDP-diacylglycerol. Fifth, CDP-diacylglycerol--glycerol-3-phosphate 3-phosphatidyltransferase synthesizes phosphatidylglycerophosphate (PGP). Sixth, phosphatidylglycerophosphatase and protein-tyrosine phosphatase dephosphorylates PGP to form phosphatidylglycerol (PG). Last, cardiolipin synthase catalyzes the synthesis of cardiolipin by transferring a phosphatidyl group from a second CDP-diacylglycerol to PG. It requires a divalent metal cation cofactor.

## Proteins
Glycerol-3-phosphate dehydrogenase [NAD(+)], cytoplasmic (GPD1, P21695); 1-Acyl-sn-glycerol-3-phosphate acyltransferase epsilon (AGPAT5, Q9NUQ2); Phosphatidate cytidylyltransferase 2 (CDS2, O95674); CDP-diacylglycerol--glycerol-3-phosphate 3-phosphatidyltransferase, mitochondrial (PGS1, Q32NB8); Phosphatidylglycerophosphatase and protein-tyrosine phosphatase 1 (PTPMT1, Q8WUK0); Cardiolipin synthase (CRLS1, Q9UJA2); Glycerol-3-phosphate acyltransferase

## Genes in the diagram
GPAM

## Metabolites
Coenzyme A; Cytidine monophosphate; Cytidine triphosphate; Dihydroxyacetone phosphate; Glycerol 3-phosphate; Hydrogen Ion; NAD; NADH; PG(16:0/16:0); Phosphate; Pyrophosphate; Undecanoyl-CoA; Water

## Reactions among these elements
1. Dihydroxyacetone phosphate + NADH => Glycerol 3-phosphate + NAD; enzyme: Glycerol-3-phosphate dehydrogenase [NAD(+)], cytoplasmic (GPD1)

## References
PMID 16678169, PMID 21173190, PMID 22409430, PMID 18238778, PMID 16460752